Gut microbiome atlas model msp_0896: Pentose and glucuronate interconversions
Organism: Candidatus Methanomassiliicoccus intestinalis (metagenomic species pangenome msp_0896)
5 reactions.
The model file names no subsystems; reactions are grouped by the subsystem or pathway that their identifiers have in BiGG, VMH, KEGG or MetaCyc, so a group may be only a fragment of its pathway.

reaction | equation | compartment | EC | gene rule | PMID
D-xylose:NAD+ 1-oxidoreductase | NAD + Xylose <=> NADH + H+ + D-Xylonolactone | cytosol | 1.1.1.175, 1.1.1.121 | - | -
D-xylose:NADP+ 1-oxidoreductase | NADP + Xylose <=> NADPH + H+ + D-Xylonolactone | cytosol | 1.1.1.179 | - | -
2-Dehydro-3-deoxy-D-gluconate:NAD+ 5-oxidoreductase | NADH + H+ + 2,5-Diketo-3-deoxy-D-gluconate => NAD + 2-keto-3-deoxygluconate | cytosol | 1.1.1.125, 1.1.1.127 | - | -
D-mannonate hydro-lyase | D-Mannonate => H2O + 2-keto-3-deoxygluconate | cytosol | 4.2.1.8 | - | -
beta-D-Glucuronoside glucuronosohydrolase | H2O + Glucuronide => Alcohol + Glucuronate | cytosol | 3.2.1.31 | - | -